One subsystem of 2702.467 (emmamglass/bacterialvaginosis_interactions), a genome-scale metabolic model of Gardnerella vaginalis: 12 reactions and 7 genes.
The model file names no subsystems; reactions are grouped by the subsystem or pathway that their identifiers have in BiGG, VMH, KEGG or MetaCyc, so a group may be only a fragment of its pathway.
Identifiers like lpil:LIP_0154 are KEGG genes, often of other species, which seem to stand in for this genome's matching genes.

1. 5-Formyltetrahydrofolate Cyclo-Ligase, EC 6.3.3.2
   5-Formyltetrahydrofolate + ATP => 5-10-Methenyltetrahydrofolate + ADP + Phosphate  (cytosol)
   Genes: lpil:LIP_0154

2. N2-Formyl-N1-(5-phospho-D-ribosyl)glycinamide formyltransferase, EC 2.1.2.2
   2 H+ + Tetrahydrofolate + N-Formyl-GAR <=> H2O + 5-10-Methenyltetrahydrofolate + GAR  (cytosol)
   Genes: gvg:HMPREF0421_20872

3. 5-Methyltetrahydrofolate:Nad+ Oxidoreductase, EC 1.5.1.20
   NADH + H+ + 5-10-Methylenetetrahydrofolate <=> 5-Methyltetrahydrofolate + NAD  (cytosol)
   Genes: gvh:HMPREF9231_0818

4. 5,10-methylenetetrahydrofolate reductase (FADH)-(NADP), EC 1.5.1.20
   NADPH + H+ + 5-10-Methylenetetrahydrofolate <=> NADP + 5-Methyltetrahydrofolate  (cytosol)
   Genes: gvh:HMPREF9231_0818

5. 10-Formyltetrahydrofolate:L-methionyl-tRNA N-formyltransferase, EC 2.1.2.9
   10-Formyltetrahydrofolate + L-Methionyl-tRNA <=> Tetrahydrofolate + N-Formylmethionyl-tRNA + H+  (cytosol)
   Genes: gvg:HMPREF0421_20794 or eat:EAT1b_2867

6. Formate--Tetrahydrofolate Ligase, EC 6.3.4.3
   Formate + ATP + Tetrahydrofolate <=> ADP + Phosphate + 10-Formyltetrahydrofolate  (cytosol)
   Genes: gva:HMPREF0424_1261

7. 5,6,7,8-Tetrahydrofolate:Nadp+ Oxidoreductase, EC 1.5.1.3
   Folate + 2 NADPH + 2 H+ <=> 2 NADP + Tetrahydrofolate  (cytosol)
   Genes: gvg:HMPREF0421_20548

8. 5,6,7,8-tetrahydrofolate:NADP+ oxidoreductase, EC 1.5.1.3
   NADP + Tetrahydrofolate <=> NADPH + H+ + Dihydrofolate  (cytosol)
   Genes: gvg:HMPREF0421_20548

9. Dihydrofolate:NAD+ oxidoreductase, EC 1.5.1.3
   NAD + Dihydrofolate <=> NADH + H+ + Folate  (cytosol)
   Genes: gvg:HMPREF0421_20548

10. 5,6,7,8-Tetrahydrofolate:NAD+ oxidoreductase, EC 1.5.1.3
   2 NAD + Tetrahydrofolate <=> 2 NADH + 2 H+ + Folate  (cytosol)
   Genes: gvg:HMPREF0421_20548

11. Dihydrofolate:NADP+ oxidoreductase, EC 1.5.1.3
   NADP + Dihydrofolate <=> NADPH + H+ + Folate  (cytosol)
   Genes: gvg:HMPREF0421_20548

12. 5,6,7,8-Tetrahydrofolate:NAD+ oxidoreductase, EC 1.5.1.3
   NADH + H+ + Dihydrofolate <=> NAD + Tetrahydrofolate  (cytosol)
   Genes: gvg:HMPREF0421_20548

Genes: lpil:LIP_0154, gvg:HMPREF0421_20794, eat:EAT1b_2867, gvh:HMPREF9231_0818, gva:HMPREF0424_1261, gvg:HMPREF0421_20548, gvg:HMPREF0421_20872

Subsystem: One carbon pool by folate